One subsystem of M_xanthus_model_V5 (BondonMickael/M_xanthus-E_coli-Predation), a genome-scale metabolic model of an organism or community that the file does not name: 28 reactions and 31 genes.
The model file names no subsystems; reactions are grouped by the subsystem or pathway that their identifiers have in BiGG, VMH, KEGG or MetaCyc, so a group may be only a fragment of its pathway.

reaction | equation | compartment | EC | gene rule | PMID
ornithine transport via ABC system [c] | ATP [cytosol] + H2O [cytosol] + Ornithine [extracellular space] -> ADP [cytosol] + H+ [cytosol] + Ornithine [cytosol] + Phosphate [cytosol] | several | 3.6.3.21 | MXAN_5502 | -
4-Hydroxybenzoate transport via proton symport | 4-Hydroxybenzoate [extracellular space] + H+ [extracellular space] <-> 4-Hydroxybenzoate [cytosol] + H+ [cytosol] | several | - | MXAN_5760 | -
D-glucosamine transport via PEP:Pyr PTS | GLUM [extracellular space] + Phosphoenolpyruvate [cytosol] -> D-Glucosamine phosphate [cytosol] + Pyruvate [cytosol] | several | - | MXAN_6530 | - Closed in the default model.
maltose transport via PEP:Pyr PTS | Maltose [extracellular space] + Phosphoenolpyruvate [cytosol] <-> maltose-6-phosphate [cytosol] + Pyruvate [cytosol] | several | - | MXAN_6530 | -
arbutin transport via PEP:Pyr PTS | Ursin [extracellular space] + Phosphoenolpyruvate [cytosol] <-> Arbutin-6P [cytosol] + Pyruvate [cytosol] | several | - | MXAN_6530 | -
nonpolar-amino-acid-transporting ATPase [c] | ATP [cytosol] + H2O [cytosol] + L-Leucine [extracellular space] -> ADP [cytosol] + H+ [cytosol] + L-Leucine [cytosol] + Phosphate [cytosol] | several | 3.6.3.22 | MXAN_6661 and MXAN_1151 and MXAN_1706 and MXAN_1262 and MXAN_6664 and MXAN_1763 and MXAN_6245 and MXAN_6662 and MXAN_6663 and MXAN_5999 and MXAN_6665 | -
oligopeptide-transporting ATPase [c] | ATP [cytosol] + Cys-Gly [extracellular space] + H2O [cytosol] -> ADP [cytosol] + Cys-Gly [cytosol] + H+ [cytosol] + Phosphate [cytosol] | several | 3.6.3.23 | MXAN_6456 | - Closed in the default model.
nonpolar-amino-acid-transporting ATPase [c] | ATP [cytosol] + H2O [cytosol] + L-Methionine [extracellular space] -> ADP [cytosol] + H+ [cytosol] + L-Methionine [cytosol] + Phosphate [cytosol] | several | 3.6.3.22 | MXAN_0968 and MXAN_0966 and MXAN_0967 and MXAN_3911 | -
Galactitol transport via PEP:Pyr PTS | Dulcose [extracellular space] + Phosphoenolpyruvate [cytosol] -> Galactitol 1-phosphate [cytosol] + Pyruvate [cytosol] | several | - | MXAN_6530 | -
ATP phosphohydrolase (polar-amino-acid-importing) [c] | ATP [cytosol] + H2O [cytosol] + L-Lysine [extracellular space] -> ADP [cytosol] + H+ [cytosol] + L-Lysine [cytosol] + Phosphate [cytosol] | several | 3.6.3.21 | MXAN_5502 | -
ATP phosphohydrolase (disaccharide-importing) [c] | ATP [cytosol] + H2O [cytosol] + Amylotriose [extracellular space] -> ADP [cytosol] + H+ [cytosol] + Amylotriose [cytosol] + Phosphate [cytosol] | several | 3.6.3.18 | MXAN_5377 and MXAN_7225 | -
D-mannose transport via PEP:Pyr PTS | D-Mannose [extracellular space] + Phosphoenolpyruvate [cytosol] -> D-mannose-6-phosphate [cytosol] + Pyruvate [cytosol] | several | - | MXAN_6534 and MXAN_6530 and MXAN_6533 and MXAN_6532 and MXAN_6535 | -
acetoacetate transport via proton symport | Acetoacetate [extracellular space] + H+ [extracellular space] -> Acetoacetate [cytosol] + H+ [cytosol] | several | - | MXAN_0704 | - Closed in the default model.
Butyrate transport via proton symport, reversible [c] | Butyrate [extracellular space] + H+ [extracellular space] -> Butyrate [cytosol] + H+ [cytosol] | several | - | MXAN_0704 | - Closed in the default model.
D-glucose transport via PEP:Pyr PTS [c] | D-Glucose [extracellular space] + Phosphoenolpyruvate [cytosol] -> D-glucose-6-phosphate [cytosol] + Pyruvate [cytosol] | several | - | MXAN_6530 and MXAN_6531 and MXAN_1066 | -
trehalose transport via PEP:Pyr PTS | Phosphoenolpyruvate [cytosol] + TRHL [extracellular space] -> Pyruvate [cytosol] + Trehalose 6-phosphate [cytosol] | several | - | MXAN_6530 | -
nonpolar-amino-acid-transporting ATPase [c] | ATP [cytosol] + H2O [cytosol] + L-Valine [extracellular space] -> ADP [cytosol] + H+ [cytosol] + Phosphate [cytosol] + L-Valine [cytosol] | several | 3.6.3.22 | MXAN_6661 and MXAN_1151 and MXAN_1706 and MXAN_1262 and MXAN_6664 and MXAN_1763 and MXAN_6245 and MXAN_6662 and MXAN_6663 and MXAN_5999 | -
Adenosylcobalamin transport via ABC system (periplasm) | Calomide [extracellular space] + ATP [cytosol] + H2O [cytosol] -> Calomide [cytosol] + ADP [cytosol] + H+ [cytosol] + Phosphate [cytosol] | several | 3.6.3.33 | MXAN_6576 and MXAN_6575 | -
D-alanyl-D-alanine (DalaDala) transport via ABC system (periplasm) | Ala-Ala [extracellular space] + ATP [cytosol] + H2O [cytosol] -> ADP [cytosol] + Ala-Ala [cytosol] + H+ [cytosol] + Phosphate [cytosol] | several | 3.6.3.23 | MXAN_6456 | -
Cob(1)alamin transport via ABC system (periplasm) | ATP [cytosol] + Cbl [extracellular space] + H2O [cytosol] -> ADP [cytosol] + Cbl [cytosol] + H+ [cytosol] + Phosphate [cytosol] | several | 3.6.3.33 | MXAN_6576 and MXAN_6575 | -
maltohexaose transport via ABC system (periplasm) | ATP [cytosol] + H2O [cytosol] + Maltohexaose [extracellular space] -> ADP [cytosol] + H+ [cytosol] + Maltohexaose [cytosol] + Phosphate [cytosol] | several | - | MXAN_5377 and MXAN_7225 | -
L-threonine efflux transport via proton antiport (periplasm) | H+ [extracellular space] + L-Threonine [cytosol] -> H+ [cytosol] + L-Threonine [extracellular space] | several | - | MXAN_0155 | -
L-homoserineserine efflux via proton symport | H+ [extracellular space] + L-Homoserine [cytosol] -> H+ [cytosol] + L-Homoserine [extracellular space] | several | - | MXAN_0155 | -
pyruvate reversible transport via proton symport [c] | H+ [extracellular space] + Pyruvate [extracellular space] -> H+ [cytosol] + Pyruvate [cytosol] | several | - | - | - Closed in the default model.
formate transport in via proton symport | Formate [extracellular space] + H+ [extracellular space] <-> Formate [cytosol] + H+ [cytosol] | several | - | - | -
CO2 transporter via diffusion [c] | CO2 [extracellular space] <-> CO2 [cytosol] | several | - | - | -
spermidine transport via ABC system | ATP [cytosol] + H2O [cytosol] + Spermidine [extracellular space] -> ADP [cytosol] + H+ [cytosol] + Phosphate [cytosol] + Spermidine [cytosol] | several | 3.6.3.31 | - | -
manganese transport in via proton symport | H+ [extracellular space] + Mn2+ [extracellular space] -> H+ [cytosol] + Mn2+ [cytosol] | several | 2.A.55.-.- | - | -

Genes: MXAN_5502, MXAN_5760, MXAN_6530, MXAN_6661, MXAN_1151, MXAN_1706, MXAN_1262, MXAN_6664, MXAN_1763, MXAN_6245, MXAN_6662, MXAN_6663, MXAN_5999, MXAN_6665, MXAN_6456, MXAN_0968, MXAN_0966, MXAN_0967, MXAN_3911, MXAN_5377, MXAN_7225, MXAN_6534, MXAN_6533, MXAN_6532, MXAN_6535, MXAN_0704, MXAN_6531, MXAN_1066, MXAN_6576, MXAN_6575, MXAN_0155

Subsystem: Transport, Inner Membrane